Pathway: Biosynthesis of nucleotide sugars - Clostridium botulinum E3
KEGG pathway cbt01250
Organism: Clostridium botulinum E3 (Prokaryotes > Bacteria > Clostridia > Clostridium)
The steps and any description are KEGG's general ones. This genome's genes are matched to them by orthology.
Class: Pathway map

UDP-MurNAc biosynthesis, Fru-6P => UDP-MurNAc (module M00995, complete in this genome):
1) D-Fructose 6-phosphate => D-Glucosamine 6-phosphate. L-Glutamine + D-Fructose 6-phosphate <=> L-Glutamate + D-Glucosamine 6-phosphate (R00768, EC 2.6.1.16). Catalysed by glutamine---fructose-6-phosphate transaminase (isomerizing): glmS (CLH_0323).
2) D-Glucosamine 6-phosphate => alpha-D-Glucosamine 1-phosphate. alpha-D-Glucosamine 1-phosphate <=> D-Glucosamine 6-phosphate (R02060, EC 5.4.2.10). Catalysed by phosphoglucosamine mutase: glmM (CLH_0300).
3) alpha-D-Glucosamine 1-phosphate => N-Acetyl-alpha-D-glucosamine 1-phosphate. Acetyl-CoA + alpha-D-Glucosamine 1-phosphate <=> CoA + N-Acetyl-alpha-D-glucosamine 1-phosphate (R05332, EC 2.3.1.157). Catalysed by bifunctional UDP-N-acetylglucosamine pyrophosphorylase / glucosamine-1-phosphate N-acetyltransferase: glmU (CLH_0140).
4) N-Acetyl-alpha-D-glucosamine 1-phosphate => UDP-N-acetyl-alpha-D-glucosamine. UTP + N-Acetyl-alpha-D-glucosamine 1-phosphate <=> Diphosphate + UDP-N-acetyl-alpha-D-glucosamine (R00416, EC 2.7.7.23). Catalysed by bifunctional UDP-N-acetylglucosamine pyrophosphorylase / glucosamine-1-phosphate N-acetyltransferase: glmU.
5) UDP-N-acetyl-alpha-D-glucosamine => UDP-N-acetyl-3-(1-carboxyvinyl)-D-glucosamine. Phosphoenolpyruvate + UDP-N-acetyl-alpha-D-glucosamine <=> UDP-N-acetyl-3-(1-carboxyvinyl)-D-glucosamine + Orthophosphate (R00660, EC 2.5.1.7). Catalysed by UDP-N-acetylglucosamine 1-carboxyvinyltransferase: murA (CLH_0493), murA (CLH_3346).
6) UDP-N-acetyl-3-(1-carboxyvinyl)-D-glucosamine => UDP-N-acetylmuramate. UDP-N-acetylmuramate + NAD+ <=> UDP-N-acetyl-3-(1-carboxyvinyl)-D-glucosamine + NADH + H+ (R03191, EC 1.3.1.98). Catalysed by UDP-N-acetylmuramate dehydrogenase: murB (CLH_3093). Alternatively: UDP-N-acetylmuramate + NADP+ <=> UDP-N-acetyl-3-(1-carboxyvinyl)-D-glucosamine + NADPH + H+ (R03192, EC 1.3.1.98). Catalysed by UDP-N-acetylmuramate dehydrogenase: murB.

dTDP-L-Rha biosynthesis, Glc-1P => dTDP-L-Rha (module M00793, complete in this genome):
1) D-Glucose 1-phosphate => dTDP-glucose. dTTP + D-Glucose 1-phosphate <=> Diphosphate + dTDP-glucose (R02328, EC 2.7.7.24). Catalysed by glucose-1-phosphate thymidylyltransferase: rfbA (CLH_3004), rfbA (CLH_3198).
2) dTDP-glucose => dTDP-4-oxo-6-deoxy-D-glucose. dTDP-glucose <=> dTDP-4-oxo-6-deoxy-D-glucose + H2O (R06513, EC 4.2.1.46). Catalysed by dTDP-glucose 4,6-dehydratase: rfbB_1 (CLH_3002), rfbB_2 (CLH_3195).
3) dTDP-4-oxo-6-deoxy-D-glucose <=> dTDP-4-dehydro-beta-L-rhamnose (R06514, EC 5.1.3.13). Catalysed by dTDP-4-dehydrorhamnose 3,5-epimerase: rfbC (CLH_3003), rfbC (CLH_3197), rfbC (CLH_3214).
4) dTDP-4-dehydro-beta-L-rhamnose => dTDP-L-rhamnose. dTDP-L-rhamnose + NADP+ <=> dTDP-4-dehydro-beta-L-rhamnose + NADPH + H+ (R02777, EC 1.1.1.133). Catalysed by dTDP-4-dehydrorhamnose reductase: rfbD (CLH_3000), rfbD (CLH_3196).

UDP-Glc biosynthesis, Glc => UDP-Glc (module M00549, complete in this genome):
1) alpha-D-Glucose => alpha-D-Glucose 6-phosphate. ATP + alpha-D-Glucose <=> ADP + alpha-D-Glucose 6-phosphate (R01786, EC 2.7.1.2). Catalysed by glucokinase: CLH_1551, CLH_3146.
2) alpha-D-Glucose 6-phosphate => D-Glucose 1-phosphate. D-Glucose 1-phosphate <=> alpha-D-Glucose 6-phosphate (R00959, EC 5.4.2.2). Catalysed by phosphoglucomutase: CLH_2229.
3) D-Glucose 1-phosphate => UDP-glucose. UTP + D-Glucose 1-phosphate <=> Diphosphate + UDP-glucose (R00289, EC 2.7.7.9). Catalysed by UTP--glucose-1-phosphate uridylyltransferase: galU (CLH_2921), galU (CLH_3194).

UDP-ManNAc3NAcA biosynthesis, UDP-GlcNAc => UDP-ManNAc3NAcA (module M01035, partly present):
1) UDP-N-acetyl-alpha-D-glucosamine => UDP-N-acetyl-2-amino-2-deoxy-D-glucuronate. UDP-N-acetyl-alpha-D-glucosamine + 2 NAD+ + H2O <=> UDP-N-acetyl-2-amino-2-deoxy-D-glucuronate + 2 NADH + 2 H+ (R00421, EC 1.1.1.136). Catalysed by UDP-N-acetyl-D-glucosamine dehydrogenase: CLH_3116.
2) UDP-N-acetyl-2-amino-2-deoxy-D-glucuronate => UDP-2-acetamido-2-deoxy-alpha-D-ribo-hex-3-uluronate. UDP-N-acetyl-2-amino-2-deoxy-D-glucuronate + NAD+ <=> UDP-2-acetamido-2-deoxy-alpha-D-ribo-hex-3-uluronate + NADH + H+ (R10140, EC 1.1.1.335). Catalysed by UDP-N-acetyl-2-amino-2-deoxyglucuronate dehydrogenase: CLH_2923.
3) UDP-2-acetamido-2-deoxy-alpha-D-ribo-hex-3-uluronate => UDP-2-acetamido-3-amino-2,3-dideoxy-alpha-D-glucuronate. Reaction R10141. No gene is listed for this step.
4) UDP-2-acetamido-3-amino-2,3-dideoxy-alpha-D-glucuronate => UDP-2,3-diacetamido-2,3-dideoxy-alpha-D-glucuronate. Acetyl-CoA + UDP-2-acetamido-3-amino-2,3-dideoxy-alpha-D-glucuronate <=> CoA + UDP-2,3-diacetamido-2,3-dideoxy-alpha-D-glucuronate (R10100, EC 2.3.1.201). Catalysed by UDP-2-acetamido-3-amino-2,3-dideoxy-glucuronate N-acetyltransferase: CLH_3117.
5) UDP-2,3-diacetamido-2,3-dideoxy-alpha-D-glucuronate <=> UDP-2,3-diacetamido-2,3-dideoxy-alpha-D-mannuronate (R09600, EC 5.1.3.23). Catalysed by UDP-GlcNAc3NAcA epimerase: CLH_2927.

GDP-Man biosynthesis, Fru-6P => GDP-Man (module M01000, partly present):
1) D-Fructose 6-phosphate <=> D-Mannose 6-phosphate. D-Mannose 6-phosphate <=> D-Fructose 6-phosphate (R00772, EC 5.3.1.8). Catalysed by mannose-6-phosphate isomerase: manA (CLH_1550), manA (CLH_2875).
2) D-Mannose 6-phosphate => D-Mannose 1-phosphate. Reaction R01818. No gene is listed for this step.
3) D-Mannose 1-phosphate => GDP-mannose. GTP + D-Mannose 1-phosphate <=> Diphosphate + GDP-mannose (R00885, EC 2.7.7.13). Catalysed by mannose-1-phosphate guanylyltransferase: CLH_0356, CLH_3209.

Further reactions:
* 2,4-Bis(acetamido)-2,4,6-trideoxy-beta-L-altropyranose => Pseudaminic acid. 2,4-Bis(acetamido)-2,4,6-trideoxy-beta-L-altropyranose + Phosphoenolpyruvate + H2O <=> Pseudaminic acid + Orthophosphate (R09841, EC 2.5.1.97). Catalysed by pseudaminic acid synthase: CLH_0798.
* UDP-N-acetyl-alpha-D-glucosamine <=> UDP-N-acetyl-D-mannosamine (R00420, EC 5.1.3.14). Catalysed by UDP-N-acetylglucosamine 2-epimerase (non-hydrolysing): mnaA (CLH_0481).
* UDP-glucose <=> UDP-alpha-D-galactose (R00291, EC 5.1.3.2). Catalysed by UDP-glucose 4-epimerase: galE (CLH_1889).
* D-Glucose 1-phosphate => ADP-glucose. ATP + D-Glucose 1-phosphate <=> Diphosphate + ADP-glucose (R00948, EC 2.7.7.27). Catalysed by glucose-1-phosphate adenylyltransferase: glgD (CLH_3162), glgC (CLH_3163).
* alpha-D-Glucose 6-phosphate <=> D-Fructose 6-phosphate (R13199, EC 5.3.1.9). Catalysed by glucose-6-phosphate isomerase: pgi (CLH_0389).
* D-Fructose => D-Fructose 6-phosphate. ATP + D-Fructose <=> ADP + D-Fructose 6-phosphate (R00760, EC 2.7.1.4). Catalysed by fructokinase: CLH_2691, CLH_3234.

Modules complete in this genome:
* UDP-Glc biosynthesis, Glc => UDP-Glc (M00549)
* dTDP-L-Rha biosynthesis, Glc-1P => dTDP-L-Rha (M00793)
* UDP-GlcNAc biosynthesis, prokaryotes, Fru-6P => UDP-GlcNAc (M00909)
* UDP-MurNAc biosynthesis, Fru-6P => UDP-MurNAc (M00995)
